Vitamin B12 metabolism in Escherichia coli 536
Subsystem of AGORA2 Escherichia coli 536, a genome-scale metabolic model of Escherichia coli 536, version 2.01. It holds 20 reactions and 14 genes.

- adenosyl-cobyric acid + 1-Aminopropan-2-ol + ATP → Adenosyl cobinamide + ADP + proton + hydrogenphosphate in the cytosol. adenosylcobinamide-phosphate synthase (EC 6.3.1.10), encoded by 362663.9.1119.peg.
- Adenosyl cobinamide + ATP → Adenosyl cobinamide phosphate + ADP + proton in the cytosol. Adenosyl cobinamide kinase (EC 2.7.1.156), encoded by ECP_RS10185 or (WP_000951858.1 or ECP_RS00330).
- Adenosyl cobinamide phosphate + GTP + proton → Adenosine-GDP-cobinamide + Diphosphate in the cytosol. Adenosyl cobinamide phosphate guanyltransferase (EC 2.7.1.156), encoded by 362663.9.2015_35.peg.
- Adenosine-GDP-cobinamide + N1-(alpha-D-ribosyl)-5,6-dimethylbenzimidazole → Adenosylcobalamin + GMP + proton in the cytosol. Adenosylcobalamin 5-phosphate synthase (EC 3.1.3.73), encoded by 362663.9.2014_37.peg.
- ATP + Cob(I)alamin + proton ⇌ Adenosylcobalamin + triphosphate(5-) in the cytosol. cob(I)alamin adenosyltransferase (EC 2.5.1.17), no gene assigned.
- ATP + Cobinamide + proton ⇌ Adenosyl cobinamide + triphosphate(5-) in the cytosol. Cobinamide adenyltransferase (EC 2.5.1.17), encoded by ECP_RS06700.
- Adenosyl cobinamide + GTP → Adenosyl cobinamide phosphate + GDP + proton in the cytosol. Adenosyl cobinamide kinase (GTP) (EC 2.7.1.156), encoded by ECP_RS10185 or (ECP_RS00330 or WP_000951858.1).
- adenosyl-cobyric acid + D-1-Aminopropan-2-ol O-phosphate + ATP → Adenosyl cobinamide phosphate + ADP + proton + hydrogenphosphate in the cytosol. adenosylcobinamide-phosphate synthase (EC 6.3.1.10), encoded by 362663.9.1119.peg.
- S-Adenosyl-L-methionine + cobalt-precorrin 4 → S-Adenosyl-L-homocysteine + cobalt-precorrin 5 + proton in the cytosol. precorrin-4 C11-methyltransferase (EC 2.1.1.133), no gene assigned.
- S-Adenosyl-L-methionine + Precorrin 1 ⇌ S-Adenosyl-L-homocysteine + dihydrosirohydrochlorin in the cytosol. S adenosyl L methionine precorrin 1 C methyltransferase, encoded by ECP_RS17640.
- S-Adenosyl-L-methionine + Uroporphyrinogen III ⇌ S-Adenosyl-L-homocysteine + proton + Precorrin 1 in the cytosol. S adenosyl L methionine uroporphyrinogen III C methyltransferase, encoded by ECP_RS17640.
- dihydrosirohydrochlorin + Nicotinamide adenine dinucleotide → proton + Nicotinamide adenine dinucleotide - reduced + sirohydrochlorin in the cytosol. sirohydrochlorin dehydrogenase (NAD) (EC 1.3.1.76, 2.1.1.107), encoded by 362663.9.3497_1_2.peg or 362663.9.3497_1_2.peg.
- Fe2+ + sirohydrochlorin → 3 proton + Siroheme in the cytosol. sirohydrochlorin ferrochelatase (EC 2.1.1.107, 1.3.1.76, 4.99.1.4), encoded by ECP_RS17640.
- S-Adenosyl-L-methionine + cobalt-precorrin 5 + Water → Acetaldehyde + S-Adenosyl-L-homocysteine + cobalt-precorrin 6 + proton in the cytosol. precorrin-5 C1-methyltransferase (EC 2.1.1.-), no gene assigned.
- 2 S-Adenosyl-L-methionine + Coproporphyrinogen III → 2 Carbon dioxide + 2 5-Deoxyadenosine + 2 L-methionine + Protoporphyrinogen IX in the cytosol. Oxygen Independent coproporphyrinogen-III oxidase (EC 1.3.99.22), encoded by ECP_RS20745.
- 3 Fumarate + Protoporphyrinogen IX → Protoporphyrin + 3 Succinate in the cytosol. protoporphyrinogen oxidase (anaerobic) (EC 1.3.3.4), encoded by ECP_RS20660.
- 2 Cob(II)yrinate a,c diamide + Nicotinamide adenine dinucleotide - reduced → 2 Cob(I)yrinate a,c diamide + proton + Nicotinamide adenine dinucleotide in the cytosol. cob(II)yrinic acid a,c-diamide reductase (EC 1.16.8.1), no gene assigned.
- ATP + Cob(I)yrinate a,c diamide + proton → Adenosyl cobyrinate diamide + triphosphate(5-) in the cytosol. cob(I)yrinic acid a,c-diamide adenosyltransferase (EC 2.5.1.17), encoded by 362663.9.1330_29.peg or 362663.9.2504_31.peg.
- ATP + L-threonine → ADP + proton + L-Threonine O-3-phosphate in the cytosol. L threonine kinase (EC 2.7.1.177), no gene assigned.
- N1-(5-Phospho-alpha-D-ribosyl)-5,6-dimethylbenzimidazole + Water → hydrogenphosphate + N1-(alpha-D-ribosyl)-5,6-dimethylbenzimidazole in the cytosol. alpha-ribazole 5-phosphate phosphatase (EC 3.1.3.-), encoded by ECP_RS03335.